L_lactis_310 (DriesClose/Validation-PaRMMoSaHN): pyruvate fermentation to butanoate
Organism: an organism or community that the file does not name
4 reactions and 3 genes.

1. Acetyl-CoA:acetyl-CoA C-acetyltransferase (rxn00178_c0), EC 2.3.1.16, 2.3.1.9
   2 Acetyl-CoA ⇌ CoA + Acetoacetyl-CoA  (cytosol)
   Genes: MAHDIM_08525 or MAHDIM_10125
   KEGG R00238; MetaNetX MNXR95194

2. butanoyl-CoA:acetyl-CoA C-butanoyltransferase (rxn00874_c0), EC 2.3.1.9, 2.3.1.16
   Acetyl-CoA + Butyryl-CoA ⇌ CoA + 3-Oxohexanoyl-CoA  (cytosol)
   Genes: MAHDIM_08525 or MAHDIM_10125
   KEGG R01177; MetaNetX MNXR95196

3. pyruvate ferredoxin oxidoreductase (rxn05938_c0), EC 1.2.7.1
   H+ + CO2 + Acetyl-CoA + 2 Reducedferredoxin ⇌ Pyruvate + CoA + 2 Oxidizedferredoxin  (cytosol)

4. 3-Hydroxy-2-methylpropanoate:NAD+ oxidoreductase (rxn15510_c0), EC 1.1.1.31
   NAD + (2R)-3-hydroxy-2-methylpropanoate ⇌ H+ + NADH + (2S)-2-methyl-3-oxopropanoate  (cytosol)
   Genes: MAHDIM_12565